Fatty Acid Degradation in Curtobacterium sp. Leaf154
Subsystem of Curtobacterium sp. Leaf154 (dtriadis/ModelSEEDpy), a genome-scale metabolic model of Curtobacterium sp. Leaf154. It holds 12 reactions and 8 genes.
The model file names no subsystems; reactions are grouped by the subsystem or pathway that their identifiers have in BiGG, VMH, KEGG or MetaCyc, so a group may be only a fragment of its pathway.

- FAD + H+ + Octanoyl-CoA ⇌ FADH2 + (2E)-Octenoyl-CoA in the cytosol. Octanoyl-CoA:oxygen 2-oxidoreductase (EC 1.3.3.6, 1.3.99.-, 1.3.99.13), encoded by ASF75_RS02190 or ASF75_RS02850 or ASF75_RS06745 or ASF75_RS11440.
- NAD + (S)-3-Hydroxybutyryl-CoA ⇌ NADH + H+ + Acetoacetyl-CoA in the cytosol. (S)-3-Hydroxybutanoyl-CoA:NAD+ oxidoreductase (EC 1.1.1.211, 1.1.1.35), encoded by ASF75_RS01800 or ASF75_RS01800 or ASF75_RS14790.
- FAD + H+ + Lauroyl-CoA ⇌ FADH2 + (2E)-Dodecenoyl-CoA in the cytosol. Lauroyl-CoA:(acceptor) 2,3-oxidoreductase (EC 1.3.3.6, 1.3.99.-, 1.3.99.13), encoded by ASF75_RS02190 or ASF75_RS02850 or ASF75_RS06745 or ASF75_RS11440.
- 2 Acetyl-CoA → CoA + Acetoacetyl-CoA in the cytosol. Acetyl-CoA:acetyl-CoA C-acetyltransferase (EC 2.3.1.9), encoded by ASF75_RS01805.
- FAD + H+ + Decanoyl-CoA ⇌ FADH2 + (2E)-Decenoyl-CoA in the cytosol. Decanoyl-CoA:(acceptor) 2,3-oxidoreductase (EC 1.3.3.6, 1.3.99.-, 1.3.99.13), encoded by ASF75_RS02190 or ASF75_RS02850 or ASF75_RS06745 or ASF75_RS11440.
- FAD + H+ + Glutaryl-CoA → CO2 + Crotonyl-CoA + FADH2 in the cytosol. Glutaryl-CoA:(acceptor) 2,3-oxidoreductase (decarboxylating) (EC 1.3.99.7), encoded by (ASF75_RS02850 or ASF75_RS06745 or ASF75_RS11440) and ASF75_RS00325.
- Crotonyl-CoA + FADH2 → FAD + H+ + Butyryl-CoA in the cytosol. Butanoyl-CoA:oxygen 2-oxidoreductase (EC 1.3.3.6, 1.3.8.1, 1.3.99.-), encoded by ASF75_RS02190 or ASF75_RS02850 or ASF75_RS06745 or ASF75_RS11440.
- FAD + H+ + Myristoyl-CoA ⇌ FADH2 + (2E)-Tetradecenoyl-CoA in the cytosol. Tetradecanoyl-CoA:(acceptor) 2,3-oxidoreductase (EC 1.3.3.6, 1.3.99.-, 1.3.99.13), encoded by ASF75_RS02190 or ASF75_RS02850 or ASF75_RS06745 or ASF75_RS11440.
- (S)-3-Hydroxybutyryl-CoA ⇌ (R)-3-Hydroxybutanoyl-CoA in the cytosol. (S)-3-Hydroxybutanoyl-CoA 3-epimerase (EC 5.1.2.3), encoded by ASF75_RS01800.
- FAD + H+ + Palmitoyl-CoA ⇌ FADH2 + (2E)-Hexadecenoyl-CoA in the cytosol. Palmitoyl-CoA:oxygen 2-oxidoreductase (EC 1.3.3.6, 1.3.8.9, 1.3.99.-), encoded by ASF75_RS02190 or ASF75_RS02850 or ASF75_RS06745 or ASF75_RS11440.
- FAD + H+ + Hexanoyl-CoA ⇌ FADH2 + (2E)-Hexenoyl-CoA in the cytosol. Hexanoyl-CoA:(acceptor) 2,3-oxidoreductase (EC 1.3.3.6, 1.3.8.1, 1.3.99.-), encoded by ASF75_RS02190 or ASF75_RS02850 or ASF75_RS06745 or ASF75_RS11440.
- (S)-3-Hydroxybutyryl-CoA → H2O + Crotonyl-CoA in the cytosol. (S)-3-Hydroxybutanoyl-CoA hydro-lyase (EC 4.2.1.-, 4.2.1.17, 4.2.1.55), encoded by ASF75_RS01800.

Genes: ASF75_RS02190, ASF75_RS02850, ASF75_RS06745, ASF75_RS11440, ASF75_RS01800, ASF75_RS14790, ASF75_RS01805, ASF75_RS00325